Vitamin B6 metabolism in Lactiplantibacillus plantarum subsp. plantarum ATCC 14917 = JCM 1149 = CGMCC 1.2437
Subsystem of Lactobacillus plantarum subsp. plantarum ATCC 14917 = JCM 1149 = CGMCC 1.2437 (Tjmoutinho/Lactobacillus), a genome-scale metabolic model of Lactiplantibacillus plantarum subsp. plantarum ATCC 14917 = JCM 1149 = CGMCC 1.2437. It holds 7 reactions and 4 genes.
The model file names no subsystems; reactions are grouped by the subsystem or pathway that their identifiers have in BiGG, VMH, KEGG or MetaCyc, so a group may be only a fragment of its pathway.

reaction | equation | compartment | EC | gene rule | PMID
rxn01331_c: D-erythrose 4-phosphate:NAD+ oxidoreductase | H2O + NAD + D-Erythrose4-phosphate → NADH + 2 H+ + 4-Phosphoerythronate | cytosol | 1.2.1.72 | 525338_._16_._peg_._2972 | -
rxn00124_c: ATP:pyridoxal 5'-phosphotransferase | ATP + Pyridoxal ⇌ ADP + Pyridoxal phosphate + H+ | cytosol | 2.7.1.35 | 525338_._16_._peg_._739 | -
rxn03446_c: O-Phospho-4-hydroxy-L-threonine phospho-lyase (adding water) | H2O + 4-(Phosphonooxy)-threonine → Phosphate + 4-Hydroxy-L-threonine | cytosol | 4.2.3.1 | 525338_._16_._peg_._2113 | -
rxn01396_c: ATP:pyridoxine 5'-phosphotransferase | ATP + Pyridoxol ⇌ ADP + H+ + Pyridoxine phosphate | cytosol | 2.7.1.-, 2.7.1.35 | 525338_._16_._peg_._739 | -
rxn01807_c: ATP:pyridoxal 5'-phosphotransferase | ATP + PM ⇌ ADP + H+ + Pyridoxamine phosphate | cytosol | 2.7.1.35 | 525338_._16_._peg_._739 | -
rxn03445_c: O-Phospho-4-hydroxy-L-threonine:2-oxoglutarate aminotransferase | 2-Oxoglutarate + 4-(Phosphonooxy)-threonine ⇌ L-Glutamate + 2-Oxo-3-hydroxy-4-phosphobutanoate | cytosol | 2.6.1.52 | 525338_._16_._peg_._142 | -
rxn05144_c: Pyridoxal 5-phosphate synthase | L-Glutamine + Glyceraldehyde3-phosphate + D-Ribulose5-phosphate → 3 H2O + Phosphate + Pyridoxal phosphate + L-Glutamate + H+ | cytosol | - | - | -

Genes: 525338_._16_._peg_._2972, 525338_._16_._peg_._739, 525338_._16_._peg_._2113, 525338_._16_._peg_._142